modelSCE_Inulinase (edkerk/pcSecYeastSpecies): Exchange and demand reactions (part 4 of 4)
Organism: Saccharomyces cerevisiae S288C
6716 reactions.

Boundary reactions, cytoplasm, closed by default: YIL109C_misfolding; YJL024C_misfolding; YJL085W_misfolding; YJR031C_misfolding; YKL210W_misfolding; YKR001C_misfolding; YLR166C_misfolding; YLR170C_misfolding; YLR208W_misfolding; YLR292C_misfolding; YML105C_misfolding; YNL064C_misfolding; YOL111C_misfolding; YOR007C_misfolding; YOR164C_misfolding; YPL096W_misfolding; YPL195W_misfolding; YPL259C_misfolding; YPR055W_misfolding; YPR088C_misfolding; YPR181C_misfolding; YBL004W_misfolding; YBL027W_misfolding; YBL041W_misfolding; YBL072C_misfolding; YBL087C_misfolding; YBL092W_misfolding; YBR031W_misfolding; YBR048W_misfolding; YBR082C_misfolding; YBR084C_A_misfolding; YBR181C_misfolding; YBR189W_misfolding; YBR191W_misfolding; YBR267W_misfolding; YCR031C_misfolding; YDL007W_misfolding; YDL061C_misfolding; YDL075W_misfolding; YDL081C_misfolding; YDL082W_misfolding; YDL083C_misfolding; YDL097C_misfolding; YDL130W_misfolding; YDL133C_A_misfolding; YDL136W_misfolding; YDL147W_misfolding; YDL184C_misfolding; YDL191W_misfolding; YDR012W_misfolding; YDR025W_misfolding; YDR064W_misfolding; YDR101C_misfolding; YDR363W_A_misfolding; YDR382W_misfolding; YDR394W_misfolding; YDR418W_misfolding; YDR427W_misfolding; YDR447C_misfolding; YDR450W_misfolding; YDR471W_misfolding; YDR500C_misfolding; YEL054C_misfolding; YER012W_misfolding; YER021W_misfolding; YER056C_A_misfolding; YER074W_misfolding; YER094C_misfolding; YER102W_misfolding; YER117W_misfolding; YER131W_misfolding; YER143W_misfolding; YFL007W_misfolding; YFL034C_A_misfolding; YFR004W_misfolding; YFR010W_misfolding; YFR031C_A_misfolding; YFR032C_A_misfolding; YFR050C_misfolding; YFR052W_misfolding; YGL011C_misfolding; YGL019W_misfolding; YGL030W_misfolding; YGL031C_misfolding; YGL048C_misfolding; YGL076C_misfolding; YGL099W_misfolding; YGL103W_misfolding; YGL123W_misfolding; YGL135W_misfolding; YGL141W_misfolding; YGL147C_misfolding; YGL173C_misfolding; YGL189C_misfolding; YGR027C_misfolding; YGR034W_misfolding; YGR085C_misfolding; YGR118W_misfolding; YGR135W_misfolding; YGR148C_misfolding; YGR214W_misfolding; YGR253C_misfolding; YHL001W_misfolding; YHL015W_misfolding; YHL030W_misfolding; YHL033C_misfolding; YHR010W_misfolding; YHR021C_misfolding; YHR027C_misfolding; YHR141C_misfolding; YHR170W_misfolding; YHR200W_misfolding; YHR203C_misfolding; YIL018W_misfolding; YIL035C_misfolding; YIL052C_misfolding; YIL069C_misfolding; YIL075C_misfolding; YIL133C_misfolding; YIR012W_misfolding; YJL001W_misfolding; YJL122W_misfolding; YJL136C_misfolding; YJL177W_misfolding; YJL189W_misfolding; YJL190C_misfolding; YJL191W_misfolding; YJR094W_A_misfolding; YJR123W_misfolding; YJR145C_misfolding; YKL006W_misfolding; YKL143W_misfolding; YKL145W_misfolding; YKL156W_misfolding; YKL180W_misfolding; YKR057W_misfolding; YLL045C_misfolding; YLR009W_misfolding; YLR022C_misfolding; YLR029C_misfolding; YLR048W_misfolding; YLR061W_misfolding; YLR074C_misfolding; YLR075W_misfolding; YLR185W_misfolding; YLR264W_misfolding; YLR287C_A_misfolding; YLR325C_misfolding; YLR333C_misfolding; YLR340W_misfolding.

Boundary reactions, cytoplasm, closed by default: YLR344W_misfolding; YLR367W_misfolding; YLR387C_misfolding; YLR388W_misfolding; YLR397C_misfolding; YLR406C_misfolding; YLR421C_misfolding; YLR441C_misfolding; YLR448W_misfolding; YML024W_misfolding; YML026C_misfolding; YML063W_misfolding; YML073C_misfolding; YML092C_misfolding; YMR116C_misfolding; YMR121C_misfolding; YMR142C_misfolding; YMR143W_misfolding; YMR194W_misfolding; YMR230W_misfolding; YMR242C_misfolding; YMR285C_misfolding; YMR314W_misfolding; YNL067W_misfolding; YNL069C_misfolding; YNL096C_misfolding; YNL110C_misfolding; YNL112W_misfolding; YNL162W_misfolding; YNL163C_misfolding; YNL178W_misfolding; YNL224C_misfolding; YNL301C_misfolding; YNL302C_misfolding; YOL038W_misfolding; YOL039W_misfolding; YOL040C_misfolding; YOL120C_misfolding; YOL121C_misfolding; YOL127W_misfolding; YOR039W_misfolding; YOR061W_misfolding; YOR063W_misfolding; YOR096W_misfolding; YOR117W_misfolding; YOR157C_misfolding; YOR182C_misfolding; YOR234C_misfolding; YOR259C_misfolding; YOR261C_misfolding; YOR267C_misfolding; YOR293W_misfolding; YOR312C_misfolding; YOR362C_misfolding; YOR369C_misfolding; YPL012W_misfolding; YPL079W_misfolding; YPL081W_misfolding; YPL090C_misfolding; YPL131W_misfolding; YPL143W_misfolding; YPL169C_misfolding; YPL198W_misfolding; YPL211W_misfolding; YPL217C_misfolding; YPL220W_misfolding; YPL249C_A_misfolding; YPR016C_misfolding; YPR043W_misfolding; YPR102C_misfolding; YPR103W_misfolding; YPR108W_misfolding; YPR132W_misfolding.

Boundary reactions, mitochondrion, closed by default: Q0045_misfolding; Q0080_misfolding; Q0085_misfolding; Q0105_misfolding; Q0130_misfolding; Q0250_misfolding; Q0275_misfolding; YAL039C_misfolding; YAL044C_misfolding; YAR035W_misfolding; YBL013W_misfolding; YBL030C_misfolding; YBL045C_misfolding; YBL064C_misfolding; YBL080C_misfolding; YBL098W_misfolding; YBL099W_misfolding; YBR003W_misfolding; YBR026C_misfolding; YBR035C_misfolding; YBR039W_misfolding; YBR084W_misfolding; YBR085W_misfolding; YBR147W_misfolding; YBR176W_misfolding; YBR192W_misfolding; YBR221C_misfolding; YBR263W_misfolding; YBR291C_misfolding; YCL004W_misfolding; YCL009C_misfolding; YCL017C_misfolding; YCL064C_misfolding; YCR024C_misfolding; YDL004W_misfolding; YDL066W_misfolding; YDL067C_misfolding; YDL085W_misfolding; YDL120W_misfolding; YDL131W_misfolding; YDL142C_misfolding; YDL171C_misfolding; YDL174C_misfolding; YDL178W_misfolding; YDL198C_misfolding; YDL215C_misfolding; YDR019C_misfolding; YDR036C_misfolding; YDR058C_misfolding; YDR148C_misfolding; YDR178W_misfolding; YDR204W_misfolding; YDR231C_misfolding; YDR232W_misfolding; YDR234W_misfolding; YDR236C_misfolding; YDR256C_misfolding; YDR268W_misfolding; YDR298C_misfolding; YDR322C_A_misfolding; YDR376W_misfolding; YDR377W_misfolding; YDR487C_misfolding; YDR508C_misfolding; YDR529C_misfolding; YDR538W_misfolding; YEL006W_misfolding; YEL039C_misfolding; YER014W_misfolding; YER053C_misfolding; YER061C_misfolding; YER069W_misfolding; YER073W_misfolding; YER086W_misfolding; YER087W_misfolding; YER141W_misfolding; YER170W_misfolding; YER178W_misfolding; YER183C_misfolding; YFL030W_misfolding; YFR033C_misfolding; YGL063W_misfolding; YGL080W_misfolding; YGL104C_misfolding; YGL119W_misfolding; YGL125W_misfolding; YGL187C_misfolding; YGL191W_misfolding; YGL256W_misfolding; YGR012W_misfolding; YGR046W_misfolding; YGR062C_misfolding; YGR096W_misfolding; YGR110W_misfolding; YGR171C_misfolding; YGR183C_misfolding; YGR193C_misfolding; YGR243W_misfolding; YGR244C_misfolding; YGR255C_misfolding; YGR286C_misfolding; YGR287C_misfolding; YHL018W_misfolding; YHR001W_A_misfolding; YHR002W_misfolding; YHR008C_misfolding; YHR011W_misfolding; YHR037W_misfolding; YHR051W_misfolding; YHR067W_misfolding; YHR091C_misfolding; YHR100C_misfolding; YHR162W_misfolding; YHR208W_misfolding; YIL006W_misfolding; YIL094C_misfolding; YIL111W_misfolding; YIL125W_misfolding; YIL134W_misfolding; YIL155C_misfolding; YIL160C_misfolding; YJL003W_misfolding; YJL045W_misfolding; YJL046W_misfolding; YJL071W_misfolding; YJL133W_misfolding; YJL166W_misfolding; YJL180C_misfolding; YJL200C_misfolding; YJR016C_misfolding; YJR019C_misfolding; YJR048W_misfolding; YJR051W_misfolding; YJR077C_misfolding; YJR095W_misfolding; YJR121W_misfolding; YKL016C_misfolding; YKL026C_misfolding; YKL029C_misfolding; YKL055C_misfolding; YKL085W_misfolding; YKL087C_misfolding; YKL106W_misfolding; YKL120W_misfolding; YKL132C_misfolding; YKL141W_misfolding; YKL148C_misfolding; YKL150W_misfolding; YKL192C_misfolding; YKL194C_misfolding.

Boundary reactions, mitochondrion, closed by default: YKR052C_misfolding; YKR066C_misfolding; YLL001W_misfolding; YLL041C_misfolding; YLL060C_misfolding; YLR089C_misfolding; YLR142W_misfolding; YLR164W_misfolding; YLR201C_misfolding; YLR239C_misfolding; YLR295C_misfolding; YLR342W_misfolding; YLR348C_misfolding; YLR355C_misfolding; YLR382C_misfolding; YLR393W_misfolding; YLR395C_misfolding; YML008C_misfolding; YML042W_misfolding; YML054C_misfolding; YML081C_A_misfolding; YML086C_misfolding; YML110C_misfolding; YML120C_misfolding; YMR056C_misfolding; YMR062C_misfolding; YMR083W_misfolding; YMR108W_misfolding; YMR110C_misfolding; YMR145C_misfolding; YMR189W_misfolding; YMR207C_misfolding; YMR241W_misfolding; YMR243C_misfolding; YMR256C_misfolding; YMR267W_misfolding; YMR293C_misfolding; YMR301C_misfolding; YNL003C_misfolding; YNL037C_misfolding; YNL052W_misfolding; YNL071W_misfolding; YNL073W_misfolding; YNL130C_misfolding; YNL169C_misfolding; YNL256W_misfolding; YNL315C_misfolding; YNR001C_misfolding; YNR041C_misfolding; YOL033W_misfolding; YOL077W_A_misfolding; YOL096C_misfolding; YOL140W_misfolding; YOR040W_misfolding; YOR065W_misfolding; YOR100C_misfolding; YOR108W_misfolding; YOR125C_misfolding; YOR130C_misfolding; YOR136W_misfolding; YOR142W_misfolding; YOR176W_misfolding; YOR196C_misfolding; YOR221C_misfolding; YOR222W_misfolding; YOR226C_misfolding; YOR241W_misfolding; YOR285W_misfolding; YOR286W_misfolding; YOR316C_misfolding; YOR334W_misfolding; YOR374W_misfolding; YPL040C_misfolding; YPL059W_misfolding; YPL078C_misfolding; YPL097W_misfolding; YPL104W_misfolding; YPL132W_misfolding; YPL134C_misfolding; YPL135W_misfolding; YPL148C_misfolding; YPL172C_misfolding; YPL188W_misfolding; YPL206C_misfolding; YPL252C_misfolding; YPL271W_misfolding; YPR001W_misfolding; YPR006C_misfolding; YPR011C_misfolding; YPR020W_misfolding; YPR021C_misfolding; YPR047W_misfolding; YPR058W_misfolding; YPR113W_misfolding; YPR140W_misfolding; YPR191W_misfolding; YLR059C_misfolding; YOR004W_misfolding.

Boundary reactions, endoplasmic reticulum, leaves the system: YAL022C_misfolding_acc; YAL023C_M9_misfolding_acc; YAL026C_misfolding_acc; YAL053W_M9_misfolding_acc; YAR071W_M9_misfolding_acc; YBL011W_misfolding_acc; YBL020W_misfolding_acc; YBL042C_misfolding_acc; YBL082C_misfolding_acc; YBL091C_misfolding_acc; YBR002C_misfolding_acc; YBR004C_GPI_G6_M9_misfolding_acc; YBR021W_misfolding_acc; YBR023C_misfolding_acc; YBR029C_misfolding_acc; YBR036C_M9_misfolding_acc; YBR038W_M9_misfolding_acc; YBR041W_M9_misfolding_acc; YBR058C_A_misfolding_acc; YBR068C_misfolding_acc; YBR069C_misfolding_acc; YBR070C_misfolding_acc; YBR092C_M9_misfolding_acc; YBR093C_M9_misfolding_acc; YBR097W_misfolding_acc; YBR110W_M9_misfolding_acc; YBR127C_misfolding_acc; YBR132C_misfolding_acc; YBR159W_misfolding_acc; YBR161W_misfolding_acc; YBR183W_misfolding_acc; YBR199W_misfolding_acc; YBR229C_M9_misfolding_acc; YBR235W_misfolding_acc; YBR241C_M9_misfolding_acc; YBR243C_misfolding_acc; YBR265W_misfolding_acc; YBR293W_M9_misfolding_acc; YBR294W_M9_misfolding_acc; YBR295W_misfolding_acc; YBR296C_misfolding_acc; YBR298C_misfolding_acc; YBR299W_misfolding_acc; YCL005W_A_misfolding_acc; YCL025C_misfolding_acc; YCL035C_DSB_misfolding_acc; YCL038C_misfolding_acc; YCL043C_DSB_M9_misfolding_acc; YCL052C_M9_misfolding_acc; YCL069W_M9_misfolding_acc; YCR010C_misfolding_acc; YCR011C_M9_misfolding_acc; YCR024C_A_misfolding_acc; YCR028C_misfolding_acc; YCR034W_misfolding_acc; YCR037C_M9_misfolding_acc; YCR048W_misfolding_acc; YCR068W_M9_misfolding_acc; YCR075C_M9_misfolding_acc; YCR083W_DSB_misfolding_acc; YCR098C_M9_misfolding_acc; YDL015C_misfolding_acc; YDL024C_M9_misfolding_acc; YDL052C_misfolding_acc; YDL093W_M9_misfolding_acc; YDL095W_M9_misfolding_acc; YDL210W_misfolding_acc; YDL245C_misfolding_acc; YDL247W_misfolding_acc; YDR038C_misfolding_acc; YDR039C_misfolding_acc; YDR040C_misfolding_acc; YDR044W_DSB_misfolding_acc; YDR046C_misfolding_acc; YDR062W_misfolding_acc; YDR093W_misfolding_acc; YDR105C_misfolding_acc; YDR135C_misfolding_acc; YDR196C_misfolding_acc; YDR261C_M9_misfolding_acc; YDR270W_misfolding_acc; YDR284C_misfolding_acc; YDR294C_misfolding_acc; YDR297W_misfolding_acc; YDR302W_misfolding_acc; YDR342C_M9_misfolding_acc; YDR343C_M9_misfolding_acc; YDR345C_M9_misfolding_acc; YDR352W_misfolding_acc; YDR353W_DSB_misfolding_acc; YDR367W_misfolding_acc; YDR371W_M9_misfolding_acc; YDR373W_misfolding_acc; YDR384C_misfolding_acc; YDR387C_misfolding_acc; YDR437W_GPI_G6_misfolding_acc; YDR452W_M9_misfolding_acc; YDR453C_DSB_misfolding_acc; YDR456W_M9_misfolding_acc; YDR481C_M9_misfolding_acc; YDR483W_M9_misfolding_acc; YDR497C_M9_misfolding_acc; YDR503C_misfolding_acc; YDR513W_DSB_misfolding_acc; YDR536W_M9_misfolding_acc; YEL004W_misfolding_acc; YEL017C_A_misfolding_acc; YEL024W_DSB_misfolding_acc; YEL027W_misfolding_acc; YEL031W_misfolding_acc; YEL042W_M9_misfolding_acc; YEL051W_misfolding_acc; YEL063C_misfolding_acc; YEL069C_misfolding_acc; YER005W_misfolding_acc; YER019W_misfolding_acc; YER026C_misfolding_acc; YER056C_misfolding_acc; YER060W_misfolding_acc; YER060W_A_misfolding_acc; YER070W_DSB_misfolding_acc; YER091C_misfolding_acc; YER119C_misfolding_acc; YFL011W_M9_misfolding_acc; YFL018C_DSB_misfolding_acc; YFL054C_misfolding_acc; YFL055W_misfolding_acc; YFR019W_misfolding_acc; YGL001C_misfolding_acc; YGL006W_misfolding_acc; YGL008C_misfolding_acc; YGL012W_misfolding_acc; YGL022W_M9_misfolding_acc; YGL027C_M9_misfolding_acc; YGL038C_M9_misfolding_acc; YGL047W_misfolding_acc; YGL055W_misfolding_acc; YGL065C_M9_misfolding_acc; YGL077C_M9_misfolding_acc; YGL084C_misfolding_acc; YGL142C_GPI_G6_misfolding_acc; YGL156W_misfolding_acc; YGL167C_misfolding_acc; YGL186C_misfolding_acc; YGL225W_M9_misfolding_acc; YGL255W_misfolding_acc; YGR020C_misfolding_acc; YGR032W_misfolding_acc; YGR036C_misfolding_acc; YGR055W_misfolding_acc.

Boundary reactions, endoplasmic reticulum, leaves the system: YGR060W_misfolding_acc; YGR065C_misfolding_acc; YGR121C_misfolding_acc; YGR138C_misfolding_acc; YGR143W_M9_misfolding_acc; YGR157W_misfolding_acc; YGR170W_misfolding_acc; YGR175C_misfolding_acc; YGR191W_misfolding_acc; YGR209C_DSB_misfolding_acc; YGR216C_GPI_G6_misfolding_acc; YGR227W_M9_misfolding_acc; YGR247W_misfolding_acc; YGR260W_misfolding_acc; YGR282C_M9_misfolding_acc; YGR289C_M9_misfolding_acc; YGR292W_misfolding_acc; YHL003C_M9_misfolding_acc; YHL016C_misfolding_acc; YHL036W_misfolding_acc; YHR007C_misfolding_acc; YHR039C_A_misfolding_acc; YHR042W_misfolding_acc; YHR072W_misfolding_acc; YHR079C_M9_misfolding_acc; YHR092C_M9_misfolding_acc; YHR094C_M9_misfolding_acc; YHR096C_M9_misfolding_acc; YHR106W_DSB_misfolding_acc; YHR123W_misfolding_acc; YHR190W_misfolding_acc; YHR215W_M9_misfolding_acc; YIL009W_misfolding_acc; YIL010W_DSB_misfolding_acc; YIL013C_M9_misfolding_acc; YIL023C_M9_misfolding_acc; YIL043C_misfolding_acc; YIL048W_misfolding_acc; YIL066C_DSB_misfolding_acc; YIL099W_misfolding_acc; YIL124W_misfolding_acc; YIL162W_M9_misfolding_acc; YIR028W_misfolding_acc; YIR037W_DSB_misfolding_acc; YIR038C_misfolding_acc; YJL062W_GPI_G6_M9_misfolding_acc; YJL091C_GPI_G6_misfolding_acc; YJL097W_misfolding_acc; YJL100W_misfolding_acc; YJL129C_M9_misfolding_acc; YJL134W_misfolding_acc; YJL137C_OG_M1_misfolding_acc; YJL139C_M9_misfolding_acc; YJL196C_misfolding_acc; YJL198W_misfolding_acc; YJL212C_M9_misfolding_acc; YJL214W_M9_misfolding_acc; YJL219W_M9_misfolding_acc; YJR001W_misfolding_acc; YJR013W_GPI_G6_misfolding_acc; YJR040W_misfolding_acc; YJR073C_misfolding_acc; YJR104C_DSB_misfolding_acc; YJR131W_DSB_M9_misfolding_acc; YJR143C_M9_misfolding_acc; YJR152W_misfolding_acc; YJR153W_M9_misfolding_acc; YJR158W_misfolding_acc; YJR160C_misfolding_acc; YKL004W_M9_misfolding_acc; YKL008C_M9_misfolding_acc; YKL080W_misfolding_acc; YKL094W_misfolding_acc; YKL103C_M9_misfolding_acc; YKL146W_misfolding_acc; YKL165C_GPI_G6_M9_misfolding_acc; YKL174C_misfolding_acc; YKL188C_M9_misfolding_acc; YKL212W_misfolding_acc; YKL217W_misfolding_acc; YKL220C_M9_misfolding_acc; YKR031C_misfolding_acc; YKR039W_misfolding_acc; YKR053C_M9_misfolding_acc; YKR058W_OG_M1_misfolding_acc; YKR061W_M9_misfolding_acc; YKR093W_misfolding_acc; YLL015W_M9_misfolding_acc; YLL028W_misfolding_acc; YLL031C_GPI_G6_M9_misfolding_acc; YLL043W_misfolding_acc; YLL048C_M9_misfolding_acc; YLL051C_M9_misfolding_acc; YLL052C_misfolding_acc; YLL053C_misfolding_acc; YLL061W_misfolding_acc; YLR020C_misfolding_acc; YLR038C_DSB_misfolding_acc; YLR043C_DSB_misfolding_acc; YLR047C_M9_misfolding_acc; YLR056W_misfolding_acc; YLR057W_DSB_M9_misfolding_acc; YLR081W_misfolding_acc; YLR092W_misfolding_acc; YLR100W_misfolding_acc; YLR109W_DSB_misfolding_acc; YLR130C_misfolding_acc; YLR138W_misfolding_acc; YLR155C_M9_misfolding_acc; YLR157C_M9_misfolding_acc; YLR158C_M9_misfolding_acc; YLR160C_M9_misfolding_acc; YLR214W_M9_misfolding_acc; YLR237W_misfolding_acc; YLR240W_misfolding_acc; YLR242C_M9_misfolding_acc; YLR244C_misfolding_acc; YLR260W_misfolding_acc; YLR286C_M9_misfolding_acc; YLR299W_M9_misfolding_acc; YLR300W_M9_misfolding_acc; YLR305C_misfolding_acc; YLR307W_M9_misfolding_acc; YLR308W_M9_misfolding_acc; YLR372W_misfolding_acc; YLR386W_misfolding_acc; YLR447C_misfolding_acc; YLR450W_M9_misfolding_acc; YML059C_misfolding_acc; YML075C_M9_misfolding_acc; YML123C_misfolding_acc; YML125C_misfolding_acc; YML130C_DSB_M9_misfolding_acc; YMR006C_GPI_G6_M9_misfolding_acc; YMR008C_GPI_G6_M9_misfolding_acc; YMR011W_M9_misfolding_acc; YMR013C_misfolding_acc; YMR015C_misfolding_acc; YMR054W_misfolding_acc; YMR058W_M9_misfolding_acc; YMR087W_DSB_misfolding_acc; YMR088C_M9_misfolding_acc; YMR162C_misfolding_acc; YMR202W_misfolding_acc; YMR272C_misfolding_acc; YMR281W_misfolding_acc; YMR296C_misfolding_acc; YMR298W_misfolding_acc; YMR306W_M9_misfolding_acc; YMR319C_misfolding_acc.

Boundary reactions, endoplasmic reticulum, leaves the system: YNL029C_M9_misfolding_acc; YNL038W_GPI_G6_misfolding_acc; YNL048W_M9_misfolding_acc; YNL065W_misfolding_acc; YNL101W_misfolding_acc; YNL142W_M9_misfolding_acc; YNL192W_misfolding_acc; YNL219C_misfolding_acc; YNL268W_misfolding_acc; YNL270C_misfolding_acc; YNL275W_misfolding_acc; YNL280C_misfolding_acc; YNL318C_misfolding_acc; YNL325C_misfolding_acc; YNR008W_misfolding_acc; YNR013C_misfolding_acc; YNR016C_misfolding_acc; YNR019W_misfolding_acc; YNR030W_misfolding_acc; YNR056C_misfolding_acc; YNR060W_M9_misfolding_acc; YNR067C_M9_misfolding_acc; YNR072W_misfolding_acc; YOL011W_GPI_G6_M9_misfolding_acc; YOL020W_misfolding_acc; YOL065C_misfolding_acc; YOL075C_M9_misfolding_acc; YOL092W_M9_misfolding_acc; YOL103W_M9_misfolding_acc; YOL122C_misfolding_acc; YOL130W_misfolding_acc; YOL152W_misfolding_acc; YOL156W_M9_misfolding_acc; YOR002W_misfolding_acc; YOR011W_misfolding_acc; YOR067C_misfolding_acc; YOR071C_misfolding_acc; YOR081C_M9_misfolding_acc; YOR099W_M9_misfolding_acc; YOR149C_GPI_G6_M9_misfolding_acc; YOR161C_M9_misfolding_acc; YOR171C_misfolding_acc; YOR175C_misfolding_acc; YOR190W_M9_misfolding_acc; YOR192C_misfolding_acc; YOR245C_misfolding_acc; YOR270C_misfolding_acc; YOR273C_misfolding_acc; YOR306C_M9_misfolding_acc; YOR311C_M9_misfolding_acc; YOR321W_M9_misfolding_acc; YOR332W_misfolding_acc; YOR348C_M9_misfolding_acc; YOR377W_misfolding_acc; YOR381W_M9_misfolding_acc; YOR384W_M9_misfolding_acc; YPL036W_misfolding_acc; YPL053C_M9_misfolding_acc; YPL057C_misfolding_acc; YPL060W_M9_misfolding_acc; YPL076W_GPI_G6_misfolding_acc; YPL087W_misfolding_acc; YPL091W_DSB_misfolding_acc; YPL092W_misfolding_acc; YPL096C_A_misfolding_acc; YPL147W_M9_misfolding_acc; YPL175W_GPI_G6_misfolding_acc; YPL189W_misfolding_acc; YPL221W_M9_misfolding_acc; YPL227C_M9_misfolding_acc; YPL234C_misfolding_acc; YPL244C_M9_misfolding_acc; YPL265W_misfolding_acc; YPL274W_M9_misfolding_acc; YPR003C_misfolding_acc; YPR026W_M9_misfolding_acc; YPR036W_misfolding_acc; YPR121W_misfolding_acc; YPR138C_misfolding_acc; YPR139C_M9_misfolding_acc; YPR156C_misfolding_acc; YPR159W_M9_misfolding_acc; YPR183W_misfolding_acc; YPR192W_misfolding_acc; sec_BIP_NEFS_complex; sec_PDI1_ERV2_Ero1p_complex; sec_Rot2p_complex; sec_Kar2p_complex; sec_Pdi1p_complex; sec_Mnl1p_Pdi1p_complex; sec_pdi1p_ero1p_complex; sec_acc_Kar2p_complex; YAL007C_misfolding_acc; YAR002C_A_misfolding_acc; YBL040C_misfolding_acc; YBL050W_misfolding_acc; YBR015C_M9_misfolding_acc; YBR170C_misfolding_acc; YBR171W_M9_misfolding_acc; YBR201W_misfolding_acc; YBR254C_misfolding_acc; YBR283C_misfolding_acc; YCL001W_misfolding_acc; YCR017C_GPI_G6_M9_misfolding_acc; YCR044C_misfolding_acc; YCR067C_M9_misfolding_acc; YDL126C_misfolding_acc; YDL145C_misfolding_acc; YDL192W_misfolding_acc; YDL232W_misfolding_acc; YDR057W_DSB_M9_misfolding_acc; YDR086C_misfolding_acc; YDR238C_misfolding_acc; YDR245W_misfolding_acc; YDR246W_misfolding_acc; YDR292C_misfolding_acc; YDR331W_DSB_GPI_G6_M9_misfolding_acc; YDR358W_misfolding_acc; YDR434W_GPI_G6_M9_misfolding_acc; YDR472W_misfolding_acc; YEL002C_M9_misfolding_acc; YEL036C_misfolding_acc; YER001W_M9_misfolding_acc; YER019C_A_misfolding_acc; YER083C_M9_misfolding_acc; YER087C_B_misfolding_acc; YER100W_misfolding_acc; YFL025C_GPI_G6_M9_misfolding_acc; YFL038C_misfolding_acc; YFR051C_misfolding_acc; YGL020C_misfolding_acc; YGL137W_misfolding_acc; YGL200C_misfolding_acc; YGL226C_A_misfolding_acc; YGR048W_misfolding_acc; YGR199W_M9_misfolding_acc; YGR284C_misfolding_acc; YHR108W_misfolding_acc; YHR188C_DSB_GPI_G6_M9_misfolding_acc; YHR204W_M9_misfolding_acc; YIL004C_misfolding_acc; YIL016W_misfolding_acc; YIL030C_misfolding_acc; YIL039W_M9_misfolding_acc; YIL076W_misfolding_acc; YIR022W_M9_misfolding_acc; YJL002C_M9_misfolding_acc; YJL034W_misfolding_acc; YJL183W_misfolding_acc; YJL186W_M9_misfolding_acc.

Boundary reactions, endoplasmic reticulum, leaves the system: YJR010C_A_misfolding_acc; YJR075W_M9_misfolding_acc; YKL073W_M9_misfolding_acc; YKL135C_misfolding_acc; YKL154W_misfolding_acc; YKR068C_misfolding_acc; YLR066W_M9_misfolding_acc; YLR078C_misfolding_acc; YLR088W_GPI_G6_M9_misfolding_acc; YLR207W_M9_misfolding_acc; YLR378C_misfolding_acc; YLR459W_GPI_G6_misfolding_acc; YML012W_misfolding_acc; YML013W_misfolding_acc; YML019W_DSB_misfolding_acc; YML029W_misfolding_acc; YML055W_misfolding_acc; YML077W_misfolding_acc; YML115C_M9_misfolding_acc; YMR022W_misfolding_acc; YMR149W_misfolding_acc; YMR264W_misfolding_acc; YNL287W_misfolding_acc; YNR006W_misfolding_acc; YNR026C_M9_misfolding_acc; YOL013C_misfolding_acc; YOL031C_M9_misfolding_acc; YOR036W_misfolding_acc; YOR069W_misfolding_acc; YOR085W_misfolding_acc; YOR103C_misfolding_acc; YOR106W_misfolding_acc; YOR115C_misfolding_acc; YOR254C_misfolding_acc; YPL010W_misfolding_acc; YPL050C_misfolding_acc; YPL085W_misfolding_acc; YPL094C_misfolding_acc; YPL210C_misfolding_acc; YPL218W_misfolding_acc; YPR029C_misfolding_acc; YPR037C_DSB_misfolding_acc; YPR173C_misfolding_acc; YLL024C_misfolding_acc; dummyER_DSB_GPI_G6_OG_M1_M9_misfolding_acc; Inulinase_OG_M1_M9_misfolding_acc.

Boundary reactions, nucleus, leaves the system: YAL062W_misfolding; YAR015W_misfolding; YBL033C_misfolding; YBR034C_misfolding; YBR046C_misfolding; YBR111C_misfolding; YBR117C_misfolding; YBR145W_misfolding; YBR244W_misfolding; YBR249C_misfolding; YBR252W_misfolding; YCL047C_misfolding; YCL050C_misfolding; YCR053W_misfolding; YDL042C_misfolding; YDL080C_misfolding; YDL205C_misfolding; YDL236W_misfolding; YDR009W_misfolding; YDR035W_misfolding; YDR098C_misfolding; YDR173C_misfolding; YDR191W_misfolding; YDR208W_misfolding; YDR315C_misfolding; YDR354W_misfolding; YDR408C_misfolding; YDR440W_misfolding; YDR454C_misfolding; YDR530C_misfolding; YEL058W_misfolding; YER037W_misfolding; YER042W_misfolding; YER152C_misfolding; YER163C_misfolding; YER174C_misfolding; YFL001W_misfolding; YFL017C_misfolding; YGL026C_misfolding; YGL040C_misfolding; YGL253W_misfolding; YGR010W_misfolding; YGR043C_misfolding; YGR144W_misfolding; YGR180C_misfolding; YGR208W_misfolding; YGR267C_misfolding; YHR043C_misfolding; YHR074W_misfolding; YHR119W_misfolding; YJL026W_misfolding; YJL168C_misfolding; YJR057W_misfolding; YJR105W_misfolding; YJR139C_misfolding; YKR043C_misfolding; YKR072C_misfolding; YLR245C_misfolding; YLR258W_misfolding; YLR328W_misfolding; YLR354C_misfolding; YLR420W_misfolding; YML004C_misfolding; YML082W_misfolding; YML106W_misfolding; YML126C_misfolding; YMR099C_misfolding; YMR226C_misfolding; YNL267W_misfolding; YNL292W_misfolding; YOL052C_misfolding; YOL068C_misfolding; YOL143C_misfolding; YOR074C_misfolding; YOR095C_misfolding; YOR323C_misfolding; YOR375C_misfolding; YPL015C_misfolding; YPL111W_misfolding; YPL212C_misfolding; YPL268W_misfolding; YPR060C_misfolding; YPR062W_misfolding; YPR069C_misfolding; YDL092W_misfolding; YKL122C_misfolding; YMR276W_misfolding; YPL243W_misfolding; YAL025C_misfolding; YBR142W_misfolding; YBR247C_misfolding; YCL031C_misfolding; YCL054W_misfolding; YCL059C_misfolding; YCR057C_misfolding; YCR072C_misfolding; YDL014W_misfolding; YDL031W_misfolding; YDL148C_misfolding; YDL153C_misfolding; YDL213C_misfolding; YDR021W_misfolding; YDR060W_misfolding; YDR087C_misfolding; YDR312W_misfolding; YDR324C_misfolding; YDR339C_misfolding; YDR365C_misfolding; YDR412W_misfolding; YDR449C_misfolding; YDR496C_misfolding; YEL026W_misfolding; YEL055C_misfolding; YER002W_misfolding; YER006W_misfolding; YER082C_misfolding; YER126C_misfolding; YER127W_misfolding; YFL002C_misfolding; YFR001W_misfolding; YGL029W_misfolding; YGL078C_misfolding; YGL111W_misfolding; YGL120C_misfolding; YGL171W_misfolding; YGL246C_misfolding; YGR081C_misfolding; YGR090W_misfolding; YGR103W_misfolding; YGR128C_misfolding; YGR159C_misfolding; YGR245C_misfolding; YGR251W_misfolding; YGR276C_misfolding; YGR280C_misfolding; YHR052W_misfolding; YHR065C_misfolding; YHR066W_misfolding; YHR085W_misfolding; YHR088W_misfolding; YHR148W_misfolding; YHR169W_misfolding; YHR196W_misfolding; YHR197W_misfolding; YIL091C_misfolding; YIL148W_misfolding; YIR026C_misfolding; YJL010C_misfolding; YJL033W_misfolding; YJL050W_misfolding.

Boundary reactions, nucleus, leaves the system: YJL069C_misfolding; YJL109C_misfolding; YJR002W_misfolding; YJR041C_misfolding; YKL009W_misfolding; YKL010C_misfolding; YKL014C_misfolding; YKL021C_misfolding; YKL078W_misfolding; YKL082C_misfolding; YKL099C_misfolding; YKL172W_misfolding; YKL186C_misfolding; YKR024C_misfolding; YKR060W_misfolding; YKR081C_misfolding; YKR094C_misfolding; YLL008W_misfolding; YLL011W_misfolding; YLL034C_misfolding; YLR002C_misfolding; YLR068W_misfolding; YLR106C_misfolding; YLR129W_misfolding; YLR167W_misfolding; YLR175W_misfolding; YLR186W_misfolding; YLR197W_misfolding; YLR221C_misfolding; YLR222C_misfolding; YLR276C_misfolding; YLR336C_misfolding; YLR409C_misfolding; YLR430W_misfolding; YLR449W_misfolding; YML074C_misfolding; YML093W_misfolding; YMR049C_misfolding; YMR093W_misfolding; YMR128W_misfolding; YMR229C_misfolding; YMR290C_misfolding; YNL002C_misfolding; YNL061W_misfolding; YNL075W_misfolding; YNL182C_misfolding; YNL227C_misfolding; YNR038W_misfolding; YNR053C_misfolding; YNR054C_misfolding; YOL010W_misfolding; YOL041C_misfolding; YOL077C_misfolding; YOL144W_misfolding; YOR048C_misfolding; YOR078W_misfolding; YOR206W_misfolding; YOR272W_misfolding; YOR287C_misfolding; YOR294W_misfolding; YOR310C_misfolding; YPL043W_misfolding; YPL093W_misfolding; YPL126W_misfolding; YPL146C_misfolding; YPR112C_misfolding; YPR137W_misfolding; YPR143W_misfolding; YPR144C_misfolding.

Boundary reactions, vacuole, leaves the system: YBL039C_misfolding; YNL129W_misfolding.

Boundary reactions, lipid particle, leaves the system: YBR042C_misfolding; YBR204C_misfolding; YLL012W_misfolding; YMR101C_misfolding; YMR313C_misfolding.

Boundary reactions, peroxisome, leaves the system: YBR180W_misfolding; YDL078C_misfolding; YGL205W_misfolding; YGR154C_misfolding; YKR009C_misfolding; YLR151C_misfolding; YLR284C_misfolding; YNL202W_misfolding.

Boundary reactions, endoplasmic reticulum membrane, leaves the system: sec_SRPC_complex; sec_SRC_complex; sec_SEC61C_complex; sec_SSH1C_complex; sec_SPC_complex; sec_Ssa1_Ydj1_Snl1_complex; sec_SEC61SEC63C_complex; sec_Get1_Get2_complex; sec_GPIR_complex; sec_Bst1p_complex; sec_Per1p_complex; sec_Gup1p_complex; sec_Cwh43p_Gpi7p_Mcd4p_complex; sec_Ted1p_complex; sec_Pmt2p_Pmt5p_Pmt1p_Pmt6p_Pmt4p_Pmt3p_complex; sec_OSTC_complex; sec_Cwh41p_complex; sec_Mns1p_complex; sec_Cue1p_Ubc6p_Ubc7p_Yos9p_Hrd1p_Hrd3p_Der1p_Usa1p_complex; sec_Cue1p_Ubc6p_Ubc7p_Doa10p_complex; sec_Sbh1p_Sss1p_Ssh1p_Cdc48p_Ubx2p_Ufd1p_Npl4p_complex; sec_Cue1p_Ubc6p_Ubc7p_Hrd1p_Hrd3p_Der1p_complex; sec_Sec12p_Sar1p_Sec23p_Sec24p_Emp24p_Erp1p_Erp2p_Erv25p_Bos1p_Bet1p_complex; sec_Sec13p_Sec31p_Sec16p_Sed4p_Sec5p_Sec17p_complex; sec_Sec12p_Sar1p_Sec23p_Sec24p_Bet1p_Bos1p_complex; sec_Sec12p_Sar1p_Sec23p_Sec24p_Erv29p_Bet1p_Bos1p_complex.

Boundary reactions, Golgi membrane, leaves the system: sec_Ypt1p_Uso1p_bug1p_Bet3p_Bet5p_Trs20p_Trs23p_Trs31p_Trs33p_complex; sec_MPOLI_complex; sec_MPoLII_complex; sec_Kre2p_ktr1p_ktr3p_complex; sec_Mnn1p_Mnn2p_Mnn5p_complex; sec_Mnn1p_complex; sec_Arf1p_Gea1p_Gea2p_Rer1p_Erd2p_Cop1p_Sec26p_Sec27p_Sec21p_Ret2p_Sec28p_Ret3p_complex; sec_Rer1p_Ret2p_Cop1p_Sec27p_Sec21p_Bet1p_complex.

Boundary reactions, Golgi, leaves the system: sec_Och1p_complex.